A KEGG organism pathway
Organism: Azoarcus olearius DQS-4 (Prokaryotes > Bacteria > Betaproteobacteria > Azoarcus)
Derived from the reference map by orthology, which does not show that the pathway is active here.

Reactions:
Toluene => Benzyl alcohol. Benzyl alcohol + 2 Oxidized ferredoxin + H2O <=> Toluene + Oxygen + 2 Reduced ferredoxin + 2 H+ (R02550, EC 1.14.15.26, 1.14.13.-). Catalysed by toluene monooxygenase system ferredoxin subunit: dqs_2762.
Benzaldehyde => Benzoate. Benzaldehyde + NAD+ + H2O <=> Benzoate + NADH + H+ (R01419, EC 1.2.1.28). Catalysed by benzaldehyde dehydrogenase (NAD): dqs_2617.
Toluene => o-Cresol. Toluene + Oxygen + NADH + H+ <=> o-Cresol + NAD+ + H2O (R03560, EC 1.14.13.243). Catalysed by phenol/toluene 2-monooxygenase (NADH) P3/A3: dqs_2585, dqs_1998; phenol/toluene 2-monooxygenase (NADH) P1/A1: dqs_2587, dqs_1996; phenol/toluene 2-monooxygenase (NADH) P2/A2: dqs_2586, dqs_1997; phenol/toluene 2-monooxygenase (NADH) P4/A4: dqs_2584, dqs_1999; phenol/toluene 2-monooxygenase (NADH) P5/A5: dqs_2000, dqs_2583; phenol/toluene 2-monooxygenase (NADH) P0/A0: dqs_2588, dqs_1995.
o-Cresol => 2,3-Dihydroxytoluene. o-Cresol + Oxygen + NADH + H+ <=> 2,3-Dihydroxytoluene + NAD+ + H2O (R03608, EC 1.14.13.243). Catalysed by phenol/toluene 2-monooxygenase (NADH) P3/A3: dqs_2585, dqs_1998; phenol/toluene 2-monooxygenase (NADH) P1/A1: dqs_2587, dqs_1996; phenol/toluene 2-monooxygenase (NADH) P2/A2: dqs_2586, dqs_1997; phenol/toluene 2-monooxygenase (NADH) P4/A4: dqs_2584, dqs_1999; phenol/toluene 2-monooxygenase (NADH) P5/A5: dqs_2000, dqs_2583; phenol/toluene 2-monooxygenase (NADH) P0/A0: dqs_2588, dqs_1995.
Toluene => 3-Cresol. Toluene + Oxygen + NADPH + H+ <=> 3-Cresol + NADP+ + H2O (R03562, EC 1.14.13.-). Catalysed by toluene monooxygenase system ferredoxin subunit: dqs_2762.
3-Hydroxybenzaldehyde => 3-Hydroxybenzoate. 3-Hydroxybenzaldehyde + NAD+ + H2O <=> 3-Hydroxybenzoate + NADH + H+ (R07667, EC 1.2.1.28). Catalysed by benzaldehyde dehydrogenase (NAD): dqs_2617.
Toluene => 4-Cresol. Toluene + NADH + H+ + Oxygen <=> 4-Cresol + NAD+ + H2O (R05666, EC 1.14.13.236). Catalysed by toluene monooxygenase system ferredoxin subunit: dqs_2762.
4-Hydroxybenzaldehyde => 4-Hydroxybenzoate. 4-Hydroxybenzaldehyde + NAD+ + H2O <=> 4-Hydroxybenzoate + NADH + H+ (R01293, EC 1.2.1.28). Catalysed by benzaldehyde dehydrogenase (NAD): dqs_2617.
3-Chloro-2-methyldienelactone => 3-Chloro-2-methylmaleylacetate. 3-Chloro-2-methyldienelactone + H2O <=> 3-Chloro-2-methylmaleylacetate (R09220, EC 3.1.1.45). Catalysed by carboxymethylenebutenolidase: dqs_2470, dqs_2793.
2-Chloro-5-methyl-cis-dienelactone => 2-Chloro-5-methylmaleylacetate. 2-Chloro-5-methyl-cis-dienelactone + H2O <=> 2-Chloro-5-methylmaleylacetate (R09222, EC 3.1.1.45). Catalysed by carboxymethylenebutenolidase: dqs_2470, dqs_2793.

The pathway described above: Toluene degradation - Azoarcus olearius DQS-4
KEGG pathway aoa00623
Class: Metabolism > Xenobiotics biodegradation and metabolism
